Cardiolipin Biosynthesis CL(16:0/18:0/16:0/18:0) (SMP0068551, PW069564)

Organism: Mus musculus
Category: Metabolic
Propagated by homology from PW027979

Summary:
Cardiolipin (CL) is an important component of the inner mitochondrial membrane where it constitutes about 20% of the total lipid composition. It is essential for the optimal function of numerous enzymes that are involved in mitochondrial energy metabolism (Wikipedia). Cardiolipin biosynthesis occurs mainly in the mitochondria, but there also exists an alternative synthesis route for CDP-diacylglycerol that takes place in the endoplasmic reticulum. This second route may supplement this pathway. All membrane-localized enzymes are coloured dark green in the image. First, dihydroxyacetone phosphate (or glycerone phosphate) from glycolysis is used by the cytosolic enzyme glycerol-3-phosphate dehydrogenase [NAD(+)] to synthesize sn-glycerol 3-phosphate. Second, the mitochondrial outer membrane enzyme glycerol-3-phosphate acyltransferase esterifies an acyl-group to the sn-1 position of sn-glycerol 3-phosphate to form 1-acyl-sn-glycerol 3-phosphate (lysophosphatidic acid or LPA). Third, the enzyme 1-acyl-sn-glycerol-3-phosphate acyltransferase converts LPA into phosphatidic acid (PA or 1,2-diacyl-sn-glycerol 3-phosphate) by esterifying an acyl-group to the sn-2 position of the glycerol backbone. PA is then transferred to the inner mitochondrial membrane to continue cardiolipin synthesis. Fourth, magnesium-dependent phosphatidate cytidylyltransferase catalyzes the conversion of PA into CDP-diacylglycerol. Fifth, CDP-diacylglycerol--glycerol-3-phosphate 3-phosphatidyltransferase synthesizes phosphatidylglycerophosphate (PGP). Sixth, phosphatidylglycerophosphatase and protein-tyrosine phosphatase dephosphorylates PGP to form phosphatidylglycerol (PG). Last, cardiolipin synthase catalyzes the synthesis of cardiolipin by transferring a phosphatidyl group from a second CDP-diacylglycerol to PG. It requires a divalent metal cation cofactor.

Proteins:
Glycerol-3-phosphate acyltransferase 1, mitochondrial (Gpam, Q61586); Phosphatidylglycerophosphatase and protein-tyrosine phosphatase 1 (Ptpmt1, Q66GT5); CDP-diacylglycerol--glycerol-3-phosphate 3-phosphatidyltransferase, mitochondrial (Pgs1, Q8BHF7); Phosphatidate cytidylyltransferase 2 (Cds2, Q99L43); 1-acyl-sn-glycerol-3-phosphate acyltransferase epsilon (Agpat5, Q9D1E8); Cardiolipin synthase (CMP-forming) (Crls1, Q80ZM8); Glycerol-3-phosphate dehydrogenase [NAD(+)], cytoplasmic (Gpd1, P13707)

Metabolites:
CDP-DG(16:0/18:0); CL(16:0/18:0/16:0/18:0); Coenzyme A; Cytidine monophosphate; Cytidine triphosphate; Dihydroxyacetone phosphate; Glycerol 3-phosphate; Hydrogen Ion; LPA(16:0/0:0); NAD; NADH; PA(16:0/18:0); PG(16:0/18:0); PGP(16:0/18:0); Palmityl-CoA; Phosphate; Pyrophosphate; Stearoyl-CoA; Water

Reactions and transport:
1. NADH + Dihydroxyacetone phosphate + Hydrogen Ion => NAD + Glycerol 3-phosphate; enzyme: Glycerol-3-phosphate dehydrogenase [NAD(+)], cytoplasmic (Gpd1)
2. Palmityl-CoA + Glycerol 3-phosphate => Coenzyme A + LPA(16:0/0:0); enzyme: Glycerol-3-phosphate acyltransferase 1, mitochondrial (Gpam)
3. Stearoyl-CoA + LPA(16:0/0:0) => Coenzyme A + PA(16:0/18:0); enzyme: 1-acyl-sn-glycerol-3-phosphate acyltransferase epsilon (Agpat5)
4. Transport: PA(16:0/18:0) [Mitochondrial Outer Membrane] => PA(16:0/18:0) [Mitochondrial Inner Membrane]
5. Cytidine triphosphate + PA(16:0/18:0) => CDP-DG(16:0/18:0) + Pyrophosphate; enzyme: Phosphatidate cytidylyltransferase 2 (Cds2); EC 2.7.7.41
6. CDP-DG(16:0/18:0) + Glycerol 3-phosphate => Cytidine monophosphate + PGP(16:0/18:0); enzyme: CDP-diacylglycerol--glycerol-3-phosphate 3-phosphatidyltransferase, mitochondrial (Pgs1); EC 2.7.8.5
7. Water + PGP(16:0/18:0) => PG(16:0/18:0) + Phosphate; enzyme: Phosphatidylglycerophosphatase and protein-tyrosine phosphatase 1 (Ptpmt1)
8. CDP-DG(16:0/18:0) + PG(16:0/18:0) => Cytidine monophosphate + CL(16:0/18:0/16:0/18:0); enzyme: Cardiolipin synthase (CMP-forming) (Crls1)

Linked pathways:
Glycolysis via Dihydroxyacetone phosphate

References:
PMID 22409430